One subsystem of iQY1018 (faepimnipa/GEMs_bacteria), a genome-scale metabolic model of an organism or community that the file does not name: 18 reactions and 15 genes.
The model file names no subsystems; reactions are grouped by the subsystem or pathway that their identifiers have in BiGG, VMH, KEGG or MetaCyc, so a group may be only a fragment of its pathway.

1. (R)-3-Hydroxytetradecanoly-[acyl-carrier-protein]:UDP-N-acetyl-, EC 2.3.1.129
   UDP-N-acetylglucosamine + HMA + H+ => UDP-3-O-(beta-hydroxymyristoyl)-N-acetylglucosamine + ACP  (cytosol)
   Genes: PST_1549
   KEGG R04567; MetaNetX MNXR105028

2. UDP-3-O-acetylglucosamine deacetylase, EC 3.5.1.108
   H2O + UDP-3-O-(beta-hydroxymyristoyl)-N-acetylglucosamine <=> Acetate + UDP-3-O-(beta-hydroxymyristoyl)-D-glucosamine  (cytosol)
   Genes: PST_1088 or PST_1022
   Rhea 25212; KEGG R04587; MetaNetX MNXR105110

3. UDP-3-O-(3-hydroxymyristoyl)glucosamine acyltransferase, EC 2.3.1.191
   UDP-3-O-(beta-hydroxymyristoyl)-D-glucosamine + HMA => UDP-2,3-bis(3-hydroxytetradecanoyl)glucosamine + ACP  (cytosol)
   Genes: PST_1547
   KEGG R04550; MetaNetX MNXR105007

4. UDP-2,3-bis(3-hydroxytetradecanoyl)-beta-D-glucosamine:2,3-bis-(3-, EC 2.4.1.182
   UDP-2,3-bis(3-hydroxytetradecanoyl)glucosamine + Lipid X <=> UDP + Lipid A disaccharide  (cytosol)
   Genes: PST_1550
   Rhea 22671; KEGG R04606; MetaNetX MNXR101119

5. ATP:2,3,2',3'-tetrakis(3-hydroxytetradecanoyl)-D-glucosaminyl-beta-, EC 2.7.1.130
   ATP + Lipid A disaccharide <=> ADP + Lipid IV(A) + H+  (cytosol)
   Genes: PST_2636
   Rhea 20703; KEGG R04657; MetaNetX MNXR104762

6. 3-deoxy-D-manno-octulosonic acid transferase, EC 2.4.99.12
   CMP-KDO + Lipid IV(A) => CMP + KDO-lipid IV(A) + H+  (cytosol)
   Rhea 28069; KEGG R04658; MetaNetX MNXR101683

7. 3-deoxy-D-manno-octulosonic acid transferase, EC 2.4.99.13
   CMP-KDO + KDO-lipid IV(A) => CMP + kdo2-lipid iva + H+  (cytosol)
   Rhea 28065; KEGG R06285, R05074; MetaNetX MNXR101684

8. Endotoxin Synthesis (lauroyl transferase), EC 2.3.1.-, 2.3.1.241
   kdo2-lipid iva + Dodecanoyl-ACP => Lauroyl-KDO2-lipid IV(A) + ACP  (cytosol)
   Genes: PST_1426 or PST_0012
   KEGG R05146

9. Endotoxin Synthesis (myristoyl transferase), EC 2.3.1.-
   Lauroyl-KDO2-lipid IV(A) + Myristoyl-ACP => kdo2-lipid a + ACP  (cytosol)
   KEGG R05075

10. UDP-2,3-bis(3-hydroxytetradecanoyl)glucosamine diphosphatase, EC 3.6.1.54
   H2O + UDP-2,3-bis(3-hydroxytetradecanoyl)glucosamine => UMP + Lipid X + 2 H+  (cytosol)
   Genes: PST_2050 or PST_0318
   Rhea 25216; KEGG R04549; MetaNetX MNXR105170

11. 2-Dehydro-3-deoxy-D-octonate-8-phosphate, EC 2.5.1.55
   H2O + Phosphoenolpyruvate + D-Arabinose5-phosphate => Phosphate + 3-Deoxy-D-manno-octulosonate8-phosphate  (cytosol)
   Genes: PST_1556
   Rhea 14056; KEGG R03254; MetaNetX MNXR141202

12. 3-Deoxy-D-manno-octulosonate-8-phosphate 8-phosphohydrolase, EC 3.1.3.45
   H2O + 3-Deoxy-D-manno-octulosonate8-phosphate => Phosphate + KDO  (cytosol)
   Genes: PST_1035
   Rhea 11503; KEGG R03350; MetaNetX MNXR141191

13. CTP:3-deoxy-D-manno-octulosonate cytidylyltransferase, EC 2.7.7.38
   CTP + KDO => PPi + CMP-KDO + H+  (cytosol)
   Genes: PST_2634
   Rhea 23451; KEGG R03351; MetaNetX MNXR100932

14. sedoheptulose 7-phosphate isomerase, EC 5.3.1.28
   Sedoheptulose7-phosphate <=> D-Glycero-D-manno-heptose7-phosphate  (cytosol)
   Genes: PST_1069
   KEGG R05645; R09768

15. D-glycero-D-manno-heptose 7-phosphate kinase, EC 2.7.1.167
   ATP + D-Glycero-D-manno-heptose7-phosphate <=> ADP + D-Glycero-D-manno-heptose1-7-bisphosphate + H+  (cytosol)
   Genes: PST_3825
   KEGG R05646; MetaNetX MNXR143147

16. D-glycero-D-manno-heptose 1,7-bisphosphate phosphatase, EC 3.1.3.82
   H2O + D-Glycero-D-manno-heptose1-7-bisphosphate => Phosphate + D-Glycero-D-manno-heptose1-phosphate  (cytosol)
   KEGG R05647

17. D-glycero-D-manno-hepose 1-phosphate adenyltransferase, EC 2.7.7.70
   ATP + D-Glycero-D-manno-heptose1-phosphate <=> PPi + ADP-D-glycero-D-manno-heptose  (cytosol)
   Genes: PST_3825
   Rhea 27468; KEGG R05644; MetaNetX MNXR100378

18. ADP-D-glycero-D-manno-heptose 6-epimerase, EC 5.1.3.20
   ADP-D-glycero-D-manno-heptose => ADP-L-glycero-D-manno-heptose  (cytosol)
   Rhea 17580; KEGG R05176; MetaNetX MNXR95551

Subsystem: Lipopolysaccharide biosynthesis